. (ModelSEED/MicrobiomeNotebooks): Biotin metabolism
Organism: an organism or community that the file does not name
7 reactions and 7 genes.
The model file names no subsystems; reactions are grouped by the subsystem or pathway that their identifiers have in BiGG, VMH, KEGG or MetaCyc, so a group may be only a fragment of its pathway.

1. Biotin:CoA ligase (AMP-forming), EC 6.2.1.11, 6.3.4.10, 6.3.4.11
   ATP + BIOT -> PPi + Biotinyl-5-AMP  (cytosol)
   Genes: LIDFCI_22735

2. Biotinyl-5'-AMP:apo-[carboxylase] ligase (AMP-forming), EC 6.3.4.10, 6.3.4.11, 6.3.4.15
   Biotinyl-5-AMP + Apo-[carboxylase] <-> AMP + H+ + Holo-[carboxylase]  (cytosol)
   Genes: LIDFCI_22735

3. 6-Carboxyhexanoyl-CoA:L-alanine C-carboxyhexanoyltransferase (decarboxylating), EC 2.3.1.47
   L-Alanine + H+ + Pimeloyl-CoA -> CoA + CO2 + 8-Amino-7-oxononanoate  (cytosol)
   Genes: LIDFCI_07770 or LIDFCI_10885

4. S-Adenosyl-L-methionine:8-amino-7-oxononanoate aminotransferase, EC 2.6.1.62
   S-Adenosyl-L-methionine + 8-Amino-7-oxononanoate <-> 7-8-Diaminononanoate + S-Adenosyl-4-methylthio-2-oxobutanoate  (cytosol)
   Genes: LIDFCI_10880

5. 7,8-Diaminononanoate:carbon-dioxide cyclo-ligase, EC 6.3.3.3
   ATP + CO2 + 7-8-Diaminononanoate -> ADP + Phosphate + 3 H+ + Dethiobiotin  (cytosol)
   Genes: LIDFCI_10895 or LIDFCI_10900

6. pimelyl-[acyl-carrier protein] methyl ester hydrolase, EC 3.1.1.85
   H2O + O-[S-(6-methoxycarbonylhexanoyl)pantetheine-4'-phosphoryl]-L-serine(1-) residue <-> Methanol + 7-Hydroxy-7-oxoheptanoyl-[acyl-carrier protein]  (cytosol)
   Genes: LIDFCI_10890

7. RXN-11484, EC 2.3.1.47
   L-Alanine + H+ + 7-Hydroxy-7-oxoheptanoyl-[acyl-carrier protein] -> CO2 + 8-Amino-7-oxononanoate + ACP  (cytosol)
   Genes: LIDFCI_07770 or LIDFCI_10885

Genes: LIDFCI_22735, LIDFCI_10880, LIDFCI_10895, LIDFCI_10900, LIDFCI_07770, LIDFCI_10885, LIDFCI_10890